Lysine biosynthesis in Bartonella clarridgeiae (strain CIP 104772 / 73)
Subsystem of Path2Models BMID000000141589, a genome-scale metabolic model of Bartonella clarridgeiae (strain CIP 104772 / 73). It holds 15 reactions and 22 genes.
The model assigns no subsystems; reactions are grouped by the KEGG pathway of their KEGG reaction, so a group may be only a fragment of its pathway. Arrows are two-way because the pipeline did not curate directions.

- ATP + L-aspartate(1-) <=> 4-phosphonato-L-aspartic acid(2-) + ADP in the intracellular. ATP:L-aspartate 4-phosphotransferase (EC 2.7.2.4), encoded by BARCL_1053 or MetaCyc_GC2L_1099_MONOMER.
- H(+) + 4-phosphonato-L-aspartic acid(2-) + NADPH <=> L-aspartate 4-semialdehyde + NADP(+) + phosphate in the intracellular. L-Aspartate-4-semialdehyde:NADP+ oxidoreductase (phosphorylating) (EC 1.2.1.11), encoded by BARCL_0502 or MetaCyc_GC2L_518_MONOMER.
- pyruvate + L-aspartate 4-semialdehyde <=> H(+) + H2O + (4S)-4-hydroxy-2,3,4,5-tetrahydro-(2S)-dipicolinate in the intracellular. L-aspartate-4-semialdehyde hydro-lyase [adding pyruvate and cyclizing; (2S,4S)-4-hydroxy-2,3,4,5-tetrahydrodipicolinate-forming] (EC 4.3.3.-, 4.3.3.7), encoded by BARCL_0512 or MetaCyc_GC2L_528_MONOMER.
- H(+) + L-aspartate 4-semialdehyde + NADPH <=> L-homoserine zwitterion + NADP(+) in the intracellular. L-homoserine:NADP+ oxidoreductase (EC 1.1.1.3), encoded by MetaCyc_GC2L_512_MONOMER.
- H(+) + NADPH + (S)-2,3-dihydrodipicolinate <=> (S)-2,3,4,5-tetrahydrodipicolinate(2-) + NADP(+) in the intracellular. 2,3,4,5-Tetrahydrodipicolinate:NADP+ oxidoreductase (EC 1.3.1.26), encoded by BARCL_0258.
- H(+) + NADH(2-) + (S)-2,3-dihydrodipicolinate <=> (S)-2,3,4,5-tetrahydrodipicolinate(2-) + NAD(+) in the intracellular. 2,3,4,5-Tetrahydrodipicolinate:NAD+ oxidoreductase (EC 1.3.1.26), encoded by BARCL_0258.
- H2O + (S)-2,3,4,5-tetrahydrodipicolinate(2-) + succinyl-CoA(5-) <=> CoA + L-2-succinylamino-6-oxoheptanedioate(3-) in the intracellular. Succinyl-CoA:2,3,4,5-tetrahydropyridine-2,6-dicarboxylate N-succinyltransferase (EC 2.3.1.117), encoded by BARCL_0081.
- L-2-succinylamino-6-oxoheptanedioate(3-) + L-glutamate <=> N-(3-carboxylatopropionyl)-LL-2,6-diaminopimelate(2-) + 2-oxoglutarate in the intracellular. N-Succinyl-L-2,6-diaminoheptanedioate:2-oxoglutarate amino-transferase (EC 2.6.1.17), encoded by BARCL_0121 or MetaCyc_GC2L_123_MONOMER.
- succinate(2-) + (2S,6S)-2,6-diaminopimelic acid dizwitterion <=> N-(3-carboxylatopropionyl)-LL-2,6-diaminopimelate(2-) + H2O in the intracellular. N-Succinyl-LL-2,6-diaminoheptanedioate amidohydrolase (EC 3.5.1.18), encoded by BARCL_0055 or MetaCyc_GC2L_55_MONOMER.
- H(+) + H2O + (S)-2,3,4,5-tetrahydrodipicolinate(2-) <=> (S)-2-amino-6-oxopimelate in the intracellular. R04336 (EC 3.5.99.-), no gene assigned.
- H(+) + UDP-N-acetylmuramoyl-L-alanyl-D-glutamyl-6-carboxy-L-lysyl-D-alanyl-D-alanine + ADP + phosphate <=> UDP-N-acetylmuramoyl-L-alanyl-D-gamma-glutamyl-meso-2,6-diaminoheptanedioate(4-) + ATP + D-alanyl-D-alanine in the intracellular. UDP-N-acetylmuramoyl-L-alanyl-D-glutamyl-meso-2,6-diaminoheptanedioate:D-alanyl-D-alanine ligase(ADP-forming) (EC 6.3.2.10, 6.3.2.15), encoded by BARCL_1002 or MetaCyc_GC2L_1048_MONOMER.
- H(+) + UDP-N-acetylmuramoyl-L-alanyl-D-gamma-glutamyl-meso-2,6-diaminoheptanedioate(4-) + ADP + phosphate <=> ATP + meso-2,6-diaminopimelic acid dizwitterion + UDP-N-acetylmuramoyl-L-alanyl-D-glutamate(4-) in the intracellular. UDP-N-acetylmuramoyl-L-alanyl-D-glutamate:(L)-meso-2,6-diaminoheptanedioate gamma-ligase (ADP-forming) (EC 6.3.2.13), encoded by BARCL_1003 or MetaCyc_GC2L_1049_MONOMER.
- (2S,6S)-2,6-diaminopimelic acid dizwitterion <=> meso-2,6-diaminopimelic acid dizwitterion in the intracellular. LL-2,6-Diaminoheptanedioate 2-epimerase (EC 5.1.1.7), encoded by BARCL_1385 or MetaCyc_GC2L_1439_MONOMER.
- H(+) + meso-2,6-diaminopimelic acid dizwitterion <=> CO(2) + L-lysinium(1+) in the intracellular. meso-2,6-diaminoheptanedioate carboxy-lyase (L-lysine-forming) (EC 4.1.1.20), encoded by BARCL_1332 or MetaCyc_GC2L_1384_MONOMER.
- H2O + but-1-ene-1,2,4-tricarboxylate <=> (2R)-homocitrate in the intracellular. 2-Hydroxybutane-1,2,4-tricarboxylate hydro-lyase (EC 4.2.1.114, 4.2.1.36, 4.2.1.79), encoded by BARCL_0129.